MetaCyc:assimilatory sulfate reduction II in an organism or community that the file does not name
Subsystem of Model Exported from COBRA Toolbox (emilpaulitz/PCM), a genome-scale metabolic model of an organism or community that the file does not name. It holds 3 reactions and 7 genes.

1. APS reductase, EC 1.8.4.9
   2 Glutathione + Adenosine 5-phosphosulfate => Adenosine 5-monophosphate + 2 H+, proton + Sulfite + Glutathione disulfide  (chloroplast)
   Genes: ATAre_1_1G54200 or ATAre_1_4G14790 or ATAre_1_4G28830

2. ATP sulfurylase, EC 2.7.7.4
   Adenosine 5-triphosphate + Sulfate + H+, proton => Diphosphate, Pyrophosphate + Adenosine 5-phosphosulfate  (chloroplast)
   Genes: ATAre_1_3G31960 or ATAre_1_4G21620 or ATAre_1_5G42220

3. SO3 reductase, EC 1.8.7.1
   7 H+, proton + Sulfite + 6 Reduced ferredoxin => 3 H2O, water + 6 Oxidized ferredoxin + Hydrosulfide  (chloroplast)
   Genes: ATAre_1_5G13410

Genes: ATAre_1_1G54200, ATAre_1_4G14790, ATAre_1_4G28830, ATAre_1_3G31960, ATAre_1_4G21620, ATAre_1_5G42220, ATAre_1_5G13410